One subsystem of Path2Models BMID000000142252, a genome-scale metabolic model of Stenotrophomonas maltophilia D457: 1 reaction and 1 gene.
The model assigns no subsystems; reactions are grouped by the KEGG pathway of their KEGG reaction, so a group may be only a fragment of its pathway. Arrows are two-way because the pipeline did not curate directions.

1. delta2-isopentenyl-diphosphate:tRNA isopentenyltransferase, EC 2.5.1.75, 2.5.1.8
   Dimethylallyl diphosphate + polynucleotide <-> diphosphate(3-) + tRNA containing 6-isopentenyladenosine  (intracellular)
   Genes: SMD_1672
   KEGG R01122

Subsystem: Zeatin biosynthesis